Murein Biosynthesis in an organism or community that the file does not name
Subsystem of D2R18 (sirno/niche_expansion_data), a genome-scale metabolic model of an organism or community that the file does not name. It holds 11 reactions and 9 genes.
The model file names no subsystems; reactions are grouped by the subsystem or pathway that their identifiers have in BiGG, VMH, KEGG or MetaCyc, so a group may be only a fragment of its pathway.

reaction | equation | compartment | EC | gene rule | PMID
MDDCP5pp: Murein D,D-carboxypeptidase (murein5p3p) (periplasm) | H2O + Two linked disacharide pentapeptide and tripeptide murein units (uncrosslinked, middle of chain) -> D-Alanine + Two linked disacharide tetrapeptide and tripeptide murein units (uncrosslinked, middle of chain) | periplasm | 3.4.16.4 | SEED_fig_6666666_289147_peg_2983 or SEED_fig_6666666_289147_peg_3146 or SEED_fig_6666666_289147_peg_375 | -
MPTG: Murein polymerizing transglycosylase | 2 Undecaprenyl-diphospho-N-acetylmuramoyl-(N-acetylglucosamine)-L-ala-D-glu-meso-2,6-diaminopimeloyl-D-ala-D-ala [cytosol] -> 2 H+ [cytosol] + 2 Undecaprenyl diphosphate [cytosol] + Two linked disacharide pentapeptide murein units (uncrosslinked, middle of chain) [periplasm] | several | - | SEED_fig_6666666_289147_peg_2739 or SEED_fig_6666666_289147_peg_3174 or SEED_fig_6666666_289147_peg_606 or SEED_fig_6666666_289147_peg_710 or (SEED_fig_6666666_289147_peg_3174 and SEED_fig_6666666_289147_peg_710) | -
MCTP1App: Murein crosslinking transpeptidase 1A:(A2pm->D-ala) (periplasm) | Two linked disacharide pentapeptide murein units (uncrosslinked, middle of chain) -> D-Alanine + Two disacharide linked murein units, pentapeptide crosslinked tetrapeptide (A2pm->D-ala) (middle of chain) | periplasm | - | SEED_fig_6666666_289147_peg_3242 | -
MDDCP1pp: Murein D,D-carboxypeptidase (murein5px4p) (periplasm) | H2O + Two disacharide linked murein units, pentapeptide crosslinked tetrapeptide (A2pm->D-ala) (middle of chain) -> D-Alanine + Two disacharide linked murein units, tetrapeptide corsslinked tetrapeptide (A2pm->D-ala) (middle of chain) | periplasm | 3.4.16.4 | SEED_fig_6666666_289147_peg_2983 or SEED_fig_6666666_289147_peg_3146 or SEED_fig_6666666_289147_peg_375 | -
MCTP1Bpp: Murein crosslinking transpeptidase 1B:(A2pm->A2pm) (periplasm) | Two linked disacharide pentapeptide murein units (uncrosslinked, middle of chain) -> D-Alanyl-D-alanine + Two disacharide linked murein units, pentapeptide corsslinked tripeptide (A2pm->A2pm) (middle of chain) | periplasm | - | SEED_fig_6666666_289147_peg_3242 | -
MLDCP3App: Murein L,D-carboxypeptidase (murein5px3p) (periplasm) | H2O + Two disacharide linked murein units, pentapeptide corsslinked tripeptide (A2pm->A2pm) (middle of chain) -> D-Alanyl-D-alanine + Two disacharide linked murein units, tripeptide crosslinked tripeptide (A2pm->A2pm) (middle of chain) | periplasm | 3.4.17.13 | - | -
MDDCP3pp: Murein D,D-carboxypeptidase (murein5p5p) (periplasm) | H2O + Two linked disacharide pentapeptide murein units (uncrosslinked, middle of chain) -> D-Alanine + Two linked disacharide pentapeptide and tetrapeptide murein units (uncrosslinked, middle of chain) | periplasm | 3.4.16.4 | SEED_fig_6666666_289147_peg_2983 or SEED_fig_6666666_289147_peg_3146 or SEED_fig_6666666_289147_peg_375 | -
MDDCP4pp: Murein D,D-carboxypeptidase (murein5p4p) (periplasm) | H2O + Two linked disacharide pentapeptide and tetrapeptide murein units (uncrosslinked, middle of chain) -> D-Alanine + Two linked disacharide tetrapeptide murein units (uncrosslinked, middle of chain) | periplasm | 3.4.16.4 | SEED_fig_6666666_289147_peg_2983 or SEED_fig_6666666_289147_peg_3146 or SEED_fig_6666666_289147_peg_375 | -
MPTG2: Murein polymerizing transglycosylase 2 (three linked units) | Undecaprenyl-diphospho-N-acetylmuramoyl-(N-acetylglucosamine)-L-ala-D-glu-meso-2,6-diaminopimeloyl-D-ala-D-ala [cytosol] + Two linked disacharide pentapeptide murein units (uncrosslinked, middle of chain) [periplasm] -> H+ [cytosol] + Undecaprenyl diphosphate [cytosol] + Three linked disacharide pentapeptide murein units (uncrosslinked, middle of chain) [periplasm] | several | - | SEED_fig_6666666_289147_peg_1048 or SEED_fig_6666666_289147_peg_3174 or SEED_fig_6666666_289147_peg_710 or (SEED_fig_6666666_289147_peg_3174 and SEED_fig_6666666_289147_peg_710) | -
MCTP2App: Murein crosslinking transpeptidase 1A:(A2pm->D-ala) (periplasm) | Three linked disacharide pentapeptide murein units (uncrosslinked, middle of chain) -> 2 D-Alanine + Three disacharide linked murein units (pentapeptide crosslinked tetrapeptide (A2pm->D-ala) tetrapeptide corsslinked tetrapeptide (A2pm->D-ala)) (middle of chain) | periplasm | - | SEED_fig_6666666_289147_peg_3242 | -
MDDCP2pp: Murein D,D-carboxypeptidase (murein5px4px4p) (periplasm) | H2O + Three disacharide linked murein units (pentapeptide crosslinked tetrapeptide (A2pm->D-ala) tetrapeptide corsslinked tetrapeptide (A2pm->D-ala)) (middle of chain) -> D-Alanine + Three disacharide linked murein units (tetrapeptide crosslinked tetrapeptide (A2pm->D-ala) & tetrapeptide corsslinked tetrapeptide (A2pm->D-ala)) (middle of chain) | periplasm | 3.4.16.4 | SEED_fig_6666666_289147_peg_2983 or SEED_fig_6666666_289147_peg_3146 or SEED_fig_6666666_289147_peg_375 | -

Genes: SEED_fig_6666666_289147_peg_3242, SEED_fig_6666666_289147_peg_2983, SEED_fig_6666666_289147_peg_3146, SEED_fig_6666666_289147_peg_375, SEED_fig_6666666_289147_peg_2739, SEED_fig_6666666_289147_peg_3174, SEED_fig_6666666_289147_peg_606, SEED_fig_6666666_289147_peg_710, SEED_fig_6666666_289147_peg_1048